Cell Envelope Biosynthesis in an organism or community that the file does not name
Subsystem of E. coli iJR904 (bioasp/meneco-pp), a genome-scale metabolic model of an organism or community that the file does not name. It holds 46 reactions.
The model file names no subsystems; reactions are grouped by the subsystem or pathway that their identifiers have in BiGG, VMH, KEGG or MetaCyc, so a group may be only a fragment of its pathway.

reaction | equation | compartment | EC | gene rule | PMID
DTDP-N-4-acetamido-4,6-dideoxy-D-galactose transferase | DTDP-4-acetamido-4,6-dideoxy-D-galactose + Undecaprenyl-diphospho-N-acetylglucosamine-N-acetylmannosaminuronate → H+ + DTDP C10H13N2O11P2 + Undecaprenyl-diphospho N-acetylglucosamine-N-acetylmannosaminuronate-N-acetamido-4,6-dideoxy-D-galactose | cytosol | 2.4.1.325 | - | -
ECA polymerization (Ecoli) | Undecaprenyl-diphospho N-acetylglucosamine-N-acetylmannosaminuronate-N-acetamido-4,6-dideoxy-D-galactose → H+ + Enterobacterial common antigen polysaccharide (Ecoli) + Undecaprenyl diphosphate | cytosol | - | - | -
Undecaprenyl-diphosphatase | H2O + Undecaprenyl diphosphate → H+ + Undecaprenyl phosphate + Phosphate | cytosol | - | - | -
UDP-N-acetylglucosamine:undecaprenylphosphate N-acetylglucosamine -1-phosphate transferase | UDP-N-acetyl-D-glucosamine + Undecaprenyl phosphate → Undecaprenyl diphospho N-acetyl-glucosamine + UMP C9H11N2O9P | cytosol | - | - | -
Phospho-N-acetylmuramoyl-pentapeptide-transferase (meso-2,6-diaminopimelate) | Undecaprenyl phosphate + UDP-N-acetylmuramoyl-L-alanyl-D-glutamyl-meso-2,6-diaminopimeloyl-D-alanyl-D-alanine → Undecaprenyl-diphospho-N-acetylmuramoyl-L-alanyl-D-glutamyl-meso-2,6-diaminopimeloyl-D-alanyl-D-alanine + UMP C9H11N2O9P | cytosol | 2.7.8.13 | - | -
UDP-N-acetylglucosamine-N-acetylmuramyl-(pentapeptide)pyrophosphoryl-undecaprenol N-acetylglucosamine transferase | UDP-N-acetyl-D-glucosamine + Undecaprenyl-diphospho-N-acetylmuramoyl-L-alanyl-D-glutamyl-meso-2,6-diaminopimeloyl-D-alanyl-D-alanine → H+ + Undecaprenyl-diphospho-N-acetylmuramoyl-(N-acetylglucosamine)-L-ala-D-glu-meso-2,6-diaminopimeloyl-D-ala-D-ala + UDP C9H11N2O12P2 | cytosol | 2.4.1.227 | - | -
D-alanine-D-alanine ligase (reversible) | 2 ala-D + ATP C10H12N5O13P3 ⇌ ADP C10H12N5O10P2 + H+ + D-Alanyl-D-alanine + Phosphate | cytosol | 6.3.2.4 | - | -
UDP-N-acetylmuramoyl-L-alanyl-D-glutamyl-meso-2,6-diaminopimeloyl-D-alanyl-D-alanine synthetase | D-Alanyl-D-alanine + ATP C10H12N5O13P3 + UDP-N-acetylmuramoyl-L-alanyl-D-gamma-glutamyl-meso-2,6-diaminopimelate → ADP C10H12N5O10P2 + H+ + Phosphate + UDP-N-acetylmuramoyl-L-alanyl-D-glutamyl-meso-2,6-diaminopimeloyl-D-alanyl-D-alanine | cytosol | 6.3.2.10 | - | -
Ethanolamine ammonia-lyase | Ethanolamine → Ammonium + Acetaldehyde | cytosol | 4.3.1.7 | - | -
Glucosamine-1-phosphate N-acetyltransferase | Acetyl-CoA + D-Glucosamine 1-phosphate → H+ + N-Acetyl-D-glucosamine 1-phosphate + CoA | cytosol | 2.3.1.157, 2.3.1.4 | - | -
UDP-N-acetylglucosamine diphosphorylase | N-Acetyl-D-glucosamine 1-phosphate + H+ + UTP C9H11N2O15P3 → UDP-N-acetyl-D-glucosamine + Diphosphate | cytosol | 2.7.7.23 | - | -
UDP-N-acetylglucosamine 1-carboxyvinyltransferase | Phosphoenolpyruvate + UDP-N-acetyl-D-glucosamine → UDP-N-acetyl-3-O-(1-carboxyvinyl)-D-glucosamine + Phosphate | cytosol | 2.5.1.7 | - | -
UDP-N-acetylenolpyruvoylglucosamine reductase | H+ + NADPH + UDP-N-acetyl-3-O-(1-carboxyvinyl)-D-glucosamine → NADP+ + UDP-N-acetylmuramate | cytosol | 1.3.1.98 | - | -
UDP-N-acetylmuramoyl-L-alanine synthetase | ala-L + ATP C10H12N5O13P3 + UDP-N-acetylmuramate → ADP C10H12N5O10P2 + H+ + Phosphate + UDP-N-acetylmuramoyl-L-alanine | cytosol | 6.3.2.8 | - | -
UDP-N-acetylmuramoyl-L-alanyl-D-glutamate synthetase | ATP C10H12N5O13P3 + glu-D + UDP-N-acetylmuramoyl-L-alanine → UDP-N-acetylmuramoyl-L-alanyl-D-glutamate + ADP C10H12N5O10P2 + H+ + Phosphate | cytosol | 6.3.2.9 | - | -
UDP-N-acetylmuramoyl-L-alanyl-D-glutamyl-meso-2,6-diaminopimelate synthetase | Meso-2,6-Diaminoheptanedioate + ATP C10H12N5O13P3 + UDP-N-acetylmuramoyl-L-alanyl-D-glutamate → ADP C10H12N5O10P2 + H+ + UDP-N-acetylmuramoyl-L-alanyl-D-gamma-glutamyl-meso-2,6-diaminopimelate + Phosphate | cytosol | 6.3.2.13 | - | -
Glucose-1-phosphate thymidylyltransferase | DTTP C10H13N2O14P3 + D-Glucose 1-phosphate + H+ → DTDPglucose + Diphosphate | cytosol | 2.7.7.24 | - | -
DTDPglucose 4,6-dehydratase | DTDPglucose → H2O + DTDP-4-dehydro-6-deoxy-D-glucose | cytosol | 4.2.1.46 | - | -
DTDP-4-amino-4,6-dideoxy-D-glucose transaminase | DTDP-4-dehydro-6-deoxy-D-glucose + glu-L → 2-Oxoglutarate + DTDP-4-amino-4,6-dideoxy-D-galactose | cytosol | 2.6.1.59 | - | -
DTDP-4-dehydrorhamnose 3,5-epimerase | DTDP-4-dehydro-6-deoxy-D-glucose → DTDP-4-dehydro-6-deoxy-L-mannose | cytosol | 5.1.3.13 | - | -
DTDP-4-dehydrorhamnose reductase | DTDP-4-dehydro-6-deoxy-L-mannose + H+ + NADPH → NADP+ + DTDP-L-rhamnose | cytosol | 1.1.1.133 | - | -
UTP-glucose-1-phosphate uridylyltransferase (irreversible) | D-Glucose 1-phosphate + H+ + UTP C9H11N2O15P3 → UDPglucose + Diphosphate | cytosol | 2.7.7.64, 2.7.7.9 | - | -
Lipopolysaccharide synthesis (Ecoli) | 3 adphep-LD + 2 CDPethanolamine C11H19N4O11P2 + 3 CMP-3-deoxy-D-manno-octulosonate + KDO(2)-lipid (A) + 2 UDPglucose → 3 ADP C10H12N5O10P2 + Lipopolysaccharide (Ecoli) + 10 H+ + 2 CDP C9H12N3O11P2 + 3 CMP C9H12N3O8P + 2 UDP C9H11N2O12P2 | cytosol | - | - | -
Ethanolamine phosphotransferase | CMP C9H12N3O8P + H+ + 0.02 Phosphatidylethanolamine (ecoli) ⇌ 0.02 1,2-Diacylglycerol (E.coli) + CDPethanolamine C11H19N4O11P2 | cytosol | 2.7.8.1 | - | -
Diacylglycerol kinase | 0.02 1,2-Diacylglycerol (E.coli) + ATP C10H12N5O13P3 → ADP C10H12N5O10P2 + 0.02 Phosphatidate (E.coli) + H+ | cytosol | - | - | -
UDPglucose 6-dehydrogenase | H2O + 2 NAD+ + UDPglucose → 3 H+ + UDP-D-glucuronate + 2 NADH | cytosol | 1.1.1.22 | - | -
Glutamine-fructose-6-phosphate transaminase | D-Fructose 6-phosphate + gln-L → glu-L + D-Glucosamine 6-phosphate | cytosol | 2.6.1.16 | - | -
Phosphoglucosamine mutase | D-Glucosamine 1-phosphate ⇌ D-Glucosamine 6-phosphate | cytosol | 5.4.2.10 | - | -
Glutamate racemase | glu-D ⇌ glu-L | cytosol | 5.1.1.3 | - | -
GDP-D-mannose dehydratase | GDP-D-mannose → GDP-4-dehydro-6-deoxy-D-mannose + H2O | cytosol | 4.2.1.47 | - | -
GDP-4-dehydro-6-deoxy-D-mannose epimerase | GDP-4-dehydro-6-deoxy-D-mannose → GDP-4-oxo-L-fucose | cytosol | 5 | - | -
GDP-4-oxo-L-fucose reductase | GDP-4-oxo-L-fucose + H+ + NADPH → NADP+ + GDP-L-fucose | cytosol | 1.1.1.271 | - | -
Lysophospholipase L (acyl-glycerophosphocholine) | 0.02 Acyl-glycerophosphocholine + H2O → Sn-Glycero-3-phosphocholine + H+ + 0.07 Hexadecenoate (n-C16:1) + 0.02 Tetradecanoate (n-C14:0) + 0.5 Octadecenoate (n-C18:1) + 0.36 Hexadecanoate (n-C16:0) + 0.05 Tetradecenoate (n-C14:1) | cytosol | - | - | -
Acyl-[acyl-carrier-protein] synthetase  (n-C16:1) | ACP + ATP C10H12N5O13P3 + Hexadecenoate (n-C16:1) → Cis-hexadec-9-enoyl-[acyl-carrier protein] (n-C16:1) + Diphosphate + AMP C10H12N5O7P | cytosol | - | - | -
Acyl-[acyl-carrier-protein] synthetase  (n-C18:1) | ACP + ATP C10H12N5O13P3 + Octadecenoate (n-C18:1) → Cis-octadec-11-enoyl-[acyl-carrier protein] (n-C18:1) + Diphosphate + AMP C10H12N5O7P | cytosol | - | - | -
Acyl-[acyl-carrier-protein] synthetase (n-C14:0) | ACP + ATP C10H12N5O13P3 + Tetradecanoate (n-C14:0) → Diphosphate + Myristoyl-ACP (n-C14:0ACP) + AMP C10H12N5O7P | cytosol | 6.2.1.20 | - | -
Acyl-[acyl-carrier-protein] synthetase  (n-C14:1) | ACP + ATP C10H12N5O13P3 + Tetradecenoate (n-C14:1) → Cis-tetradec-7-enoyl-[acyl-carrier protein] (n-C14:1) + Diphosphate + AMP C10H12N5O7P | cytosol | 6.2.1.20 | - | -
Lysophospholipase L (acyl transfer to phosphatidylglycerol) | 0.02 Acyl-glycerophosphocholine + 0.02 Phosphatidylglycerol (Ecoli) → Sn-Glycero-3-phosphocholine + 0.02 Acyl phosphatidylglycerol (E.coli) | cytosol | - | - | -
Myo-inositol 1-phosphatase | H2O + mi1p-D → Myo-Inositol + Phosphate | cytosol | 3.1.3.25 | - | -
Phospholipase A (phosphatidylglycerol) | H2O + 0.02 Phosphatidylglycerol (Ecoli) → H+ + 0.02 Acyl-glycerophosphoglycerol (E.coli) + 0.07 Hexadecenoate (n-C16:1) + 0.02 Tetradecanoate (n-C14:0) + 0.5 Octadecenoate (n-C18:1) + 0.36 Hexadecanoate (n-C16:0) + 0.05 Tetradecenoate (n-C14:1) | cytosol | - | - | -
Lysophospholipase L (acyl-glycerophosphoglycerol) | 0.02 Acyl-glycerophosphoglycerol (E.coli) + H2O → H+ + 0.07 Hexadecenoate (n-C16:1) + Glycerophosphoglycerol + 0.02 Tetradecanoate (n-C14:0) + 0.5 Octadecenoate (n-C18:1) + 0.36 Hexadecanoate (n-C16:0) + 0.05 Tetradecenoate (n-C14:1) | cytosol | - | - | -
Lysophospholipase L (acyl transfer to phosphatidylglycerol) | 0.02 Acyl-glycerophosphoglycerol (E.coli) + 0.02 Phosphatidylglycerol (Ecoli) → Glycerophosphoglycerol + 0.02 Acyl phosphatidylglycerol (E.coli) | cytosol | - | - | -
Phosphlipase A (phosphatidylethanolamine) | H2O + 0.02 Phosphatidylethanolamine (ecoli) → H+ + 0.07 Hexadecenoate (n-C16:1) + 0.02 Tetradecanoate (n-C14:0) + 0.5 Octadecenoate (n-C18:1) + 0.36 Hexadecanoate (n-C16:0) + 0.02 Acyl-glycerophosphoethanolamine (E.coli) + 0.05 Tetradecenoate (n-C14:1) | cytosol | - | - | -
Lysophospholipase L (acyl-glycerophosphoethanolamine) | 0.02 Acyl-glycerophosphoethanolamine (E.coli) + H2O → Sn-Glycero-3-phosphoethanolamine + H+ + 0.07 Hexadecenoate (n-C16:1) + 0.02 Tetradecanoate (n-C14:0) + 0.5 Octadecenoate (n-C18:1) + 0.36 Hexadecanoate (n-C16:0) + 0.05 Tetradecenoate (n-C14:1) | cytosol | - | - | -
Lysophospholipase L (acyl transfer to phosphatidylglycerol) | 0.02 Acyl-glycerophosphoethanolamine (E.coli) + 0.02 Phosphatidylglycerol (Ecoli) → Sn-Glycero-3-phosphoethanolamine + 0.02 Acyl phosphatidylglycerol (E.coli) | cytosol | - | - | -
UDP-N-acetyl-D-mannosamine oxidoreductase | H2O + 2 NAD+ + UDP-N-acetyl-D-mannosamine → 3 H+ + UDP-N-acetyl-D-mannosaminouronate + 2 NADH | cytosol | 1.1.1.336 | - | -